type I lipoteichoic acid biosynthesis (S. aureus) in an organism or community that the file does not name
Subsystem of L_lactis_3A (DriesClose/Validation-PaRMMoSaHN), a genome-scale metabolic model of an organism or community that the file does not name. It holds 63 reactions and 4 genes.

- UTP + Glucose-1-phosphate <-> PPi + UDP-glucose in the cytosol. UTP:alpha-D-glucose-1-phosphate uridylyltransferase (EC 2.7.7.64, 2.7.7.9), encoded by EABAIN_07200. MetaNetX MNXR100022.
- ATP + 1,2-Diacyl-sn-glycerol <-> ADP + 1,2-diacyl-sn-glycerol 3-phosphate in the cytosol. ATP:1,2-diacylglycerol 3-phosphotransferase (EC 2.7.1.107), encoded by EABAIN_02310. KEGG R02240; MetaNetX MNXR107399.
- CTP + 1,2-diacyl-sn-glycerol 3-phosphate <-> PPi + H+ + CDP-diacylglycerol in the cytosol. CTP:phosphatidate cytidyltransferase (EC 2.7.7.41), encoded by EABAIN_11735. KEGG R01799; MetaNetX MNXR107177.
- Glycerol-3-phosphate + CDP-diacylglycerol <-> CMP + Phosphatidylglycerophosphate in the cytosol. CDPdiacylglycerol:sn-glycerol-3-phosphate 3-phosphatidyltransferase (EC 2.7.8.5), encoded by EABAIN_10965. KEGG R01801; MetaNetX MNXR107179.
- H2O + Phosphatidylglycerophosphate -> Phosphate + H+ + Phosphatidylglycerol in the cytosol. Phosphatidylglycerophosphate phosphohydrolase (EC 3.1.3.27), no gene assigned. KEGG R02029; MetaNetX MNXR107281.
- H2O + Phosphatidylglycerophosphate -> Phosphate + H+ + Phospatidylglycerol (Ecoli) in the cytosol. Phosphatidylglycerol phosphate phosphatase (Ecoli) (EC 3.1.3.27), no gene assigned.
- ATP + 1,2-Diacyl-sn-glycerol didodecanoyl -> ADP + 1,2-didodecanoyl-sn-glycerol 3-phosphate in the cytosol. diacylglycerol kinase (n-C12:0) (EC 2.7.1.107), encoded by EABAIN_02310.
- CTP + 1,2-didodecanoyl-sn-glycerol 3-phosphate -> PPi + H+ + CDP-1,2-didodecanoylglycerol in the cytosol. CDP-diacylglycerol synthetase (n-C12:0) (EC 2.7.7.41), encoded by EABAIN_11735.
- Glycerol-3-phosphate + CDP-1,2-didodecanoylglycerol -> CMP + Phosphatidylglycerophosphate didodecanoyl in the cytosol. Phosphatidylglycerol synthase (n-C12:0) (EC 2.7.8.5), encoded by EABAIN_10965.
- H2O + Phosphatidylglycerophosphate didodecanoyl -> Phosphate + H+ + Phosphatidylglycerol didodecanoyl in the cytosol. phosphatidylglycerol phosphate phosphatase (n-C14:0) (EC 3.1.3.27), no gene assigned.
- ATP + 1,2-Diacyl-sn-glycerol ditetradecanoyl -> ADP + 1,2-ditetradecanoyl-sn-glycerol 3-phosphate in the cytosol. diacylglycerol kinase (n-C14:0) (EC 2.7.1.107), encoded by EABAIN_02310.
- CTP + 1,2-ditetradecanoyl-sn-glycerol 3-phosphate -> PPi + H+ + CDP-1,2-ditetradecanoylglycerol in the cytosol. CDP-diacylglycerol synthetase (n-C14:0) (EC 2.7.7.41), encoded by EABAIN_11735.
- Glycerol-3-phosphate + CDP-1,2-ditetradecanoylglycerol -> CMP + Phosphatidylglycerophosphate ditetradecanoyl in the cytosol. Phosphatidylglycerol synthase (n-C14:0) (EC 2.7.8.5), encoded by EABAIN_10965.
- H2O + Phosphatidylglycerophosphate ditetradecanoyl -> Phosphate + H+ + Phosphatidylglycerol ditetradecanoyl in the cytosol. phosphatidylglycerol phosphate phosphatase (n-C14:0) (EC 3.1.3.27), no gene assigned.
- ATP + 1,2-Diacyl-sn-glycerol ditetradec-7-enoyl -> ADP + 1,2-ditetradec-7-enoyl-sn-glycerol 3-phosphate in the cytosol. diacylglycerol kinase (n-C14:1) (EC 2.7.1.107), encoded by EABAIN_02310.
- CTP + 1,2-ditetradec-7-enoyl-sn-glycerol 3-phosphate -> PPi + H+ + CDP-1,2-ditetradec-7-enoylglycerol in the cytosol. CDP-diacylglycerol synthetase (n-C14:1) (EC 2.7.7.41), encoded by EABAIN_11735.
- Glycerol-3-phosphate + CDP-1,2-ditetradec-7-enoylglycerol -> CMP + Phosphatidylglycerophosphate ditetradec-7-enoyl in the cytosol. Phosphatidylglycerol synthase (n-C14:1) (EC 2.7.8.5), encoded by EABAIN_10965.
- H2O + Phosphatidylglycerophosphate ditetradec-7-enoyl -> Phosphate + H+ + Phosphatidylglycerol ditetradec-7-enoyl in the cytosol. phosphatidylglycerol phosphate phosphatase (n-C14:1) (EC 3.1.3.27), no gene assigned.
- ATP + 1,2-Diacyl-sn-glycerol dihexadecanoyl -> ADP + 1,2-dihexadecanoyl-sn-glycerol 3-phosphate in the cytosol. diacylglycerol kinase (n-C16:0) (EC 2.7.1.107), encoded by EABAIN_02310.
- CTP + 1,2-dihexadecanoyl-sn-glycerol 3-phosphate -> PPi + H+ + CDP-1,2-dihexadecanoylglycerol in the cytosol. CDP-diacylglycerol synthetase (n-C16:0) (EC 2.7.7.41), encoded by EABAIN_11735.
- Glycerol-3-phosphate + CDP-1,2-dihexadecanoylglycerol -> CMP + Phosphatidylglycerophosphate dihexadecanoyl in the cytosol. Phosphatidylglycerol synthase (n-C16:0) (EC 2.7.8.5), encoded by EABAIN_10965.
- H2O + Phosphatidylglycerophosphate dihexadecanoyl -> Phosphate + H+ + Phosphatidylglycerol dihexadecanoyl in the cytosol. phosphatidylglycerol phosphate phosphatase (n-C16:0) (EC 3.1.3.27), no gene assigned.
- ATP + 1,2-Diacyl-sn-glycerol dihexadec-9-enoyl -> ADP + 1,2-dihexadec-9-enoyl-sn-glycerol 3-phosphate in the cytosol. diacylglycerol kinase (n-C16:1) (EC 2.7.1.107), encoded by EABAIN_02310.
- CTP + 1,2-dihexadec-9-enoyl-sn-glycerol 3-phosphate -> PPi + H+ + CDP-1,2-dihexadec-9-enoylglycerol in the cytosol. CDP-diacylglycerol synthetase (n-C16:1) (EC 2.7.7.41), encoded by EABAIN_11735.
- Glycerol-3-phosphate + CDP-1,2-dihexadec-9-enoylglycerol -> CMP + Phosphatidylglycerophosphate dihexadec-9-enoyl in the cytosol. Phosphatidylglycerol synthase (n-C16:1) (EC 2.7.8.5), encoded by EABAIN_10965.
- H2O + Phosphatidylglycerophosphate dihexadec-9-enoyl -> Phosphate + H+ + Phosphatidylglycerol dihexadec-9-enoyl in the cytosol. phosphatidylglycerol phosphate phosphatase (n-C16:1) (EC 3.1.3.27), no gene assigned.
- ATP + 1,2-Diacyl-sn-glycerol dioctadecanoyl -> ADP + 1,2-dioctadecanoyl-sn-glycerol 3-phosphate in the cytosol. diacylglycerol kinase (n-C18:0) (EC 2.7.1.107), encoded by EABAIN_02310.
- CTP + 1,2-dioctadecanoyl-sn-glycerol 3-phosphate -> PPi + H+ + CDP-1,2-dioctadecanoylglycerol in the cytosol. CDP-diacylglycerol synthetase (n-C18:0) (EC 2.7.7.41), encoded by EABAIN_11735.
- Glycerol-3-phosphate + CDP-1,2-dioctadecanoylglycerol -> CMP + Phosphatidylglycerophosphate dioctadecanoyl in the cytosol. Phosphatidylglycerol synthase (n-C18:0) (EC 2.7.8.5), encoded by EABAIN_10965.
- H2O + Phosphatidylglycerophosphate dioctadecanoyl -> Phosphate + H+ + Phosphatidylglycerol dioctadecanoyl in the cytosol. phosphatidylglycerol phosphate phosphatase (n-C18:0) (EC 3.1.3.27), no gene assigned.
- ATP + 1,2-Diacyl-sn-glycerol dioctadec-11-enoyl -> ADP + 1,2-dioctadec-11-enoyl-sn-glycerol 3-phosphate in the cytosol. diacylglycerol kinase (n-C18:1) (EC 2.7.1.107), encoded by EABAIN_02310.
- CTP + 1,2-dioctadec-11-enoyl-sn-glycerol 3-phosphate -> PPi + H+ + CDP-1,2-dioctadec-11-enoylglycerol in the cytosol. CDP-diacylglycerol synthetase (n-C18:1) (EC 2.7.7.41), encoded by EABAIN_11735.
- Glycerol-3-phosphate + CDP-1,2-dioctadec-11-enoylglycerol -> CMP + Phosphatidylglycerophosphate dioctadec-11-enoyl in the cytosol. Phosphatidylglycerol synthase (n-C18:1) (EC 2.7.8.5), encoded by EABAIN_10965.
- H2O + Phosphatidylglycerophosphate dioctadec-11-enoyl -> Phosphate + H+ + Phosphatidylglycerol dioctadec-11-enoyl in the cytosol. phosphatidylglycerol phosphate phosphatase (n-C18:1) (EC 3.1.3.27), no gene assigned.
- ATP + 1,2-Diisoheptadecanoyl-sn-glycerol -> ADP + 1,2-diisoheptadecanoyl-sn-glycerol 3-phosphate in the cytosol. isoheptadecanoyl-Diacylglycerol kinase (EC 2.7.1.107), encoded by EABAIN_02310.
- CTP + 1,2-diisoheptadecanoyl-sn-glycerol 3-phosphate <-> PPi + H+ + CDP-1,2-diisoheptadecanoylglycerol in the cytosol. isoheptadecanoyl-phosphatidate cytidylyltransferase (EC 2.7.7.41), encoded by EABAIN_11735.
- Glycerol-3-phosphate + CDP-1,2-diisoheptadecanoylglycerol <-> CMP + Diisoheptadecanoylphosphatidylglycerophosphate in the cytosol. isoheptadecanoyl-CDPdiacylglycerol:sn-glycerol-3-phosphate 3-phosphatidyltransferase (EC 2.7.8.5), encoded by EABAIN_10965.
- H2O + Diisoheptadecanoylphosphatidylglycerophosphate -> Phosphate + H+ + Diisoheptadecanoylphosphatidylglycerol in the cytosol. isoheptadecanoyl-Phosphatidylglycerophosphate phosphohydrolase (EC 3.1.3.27), no gene assigned.
- ATP + 1,2-Dianteisoheptadecanoyl-sn-glycerol -> ADP + 1,2-dianteisoheptadecanoyl-sn-glycerol 3-phosphate in the cytosol. anteisoheptadecanoyl-Diacylglycerol kinase (EC 2.7.1.107), encoded by EABAIN_02310.
- CTP + 1,2-dianteisoheptadecanoyl-sn-glycerol 3-phosphate <-> PPi + H+ + CDP-1,2-dianteisoheptadecanoylglycerol in the cytosol. anteisoheptadecanoyl-phosphatidate cytidylyltransferase (EC 2.7.7.41), encoded by EABAIN_11735.
- Glycerol-3-phosphate + CDP-1,2-dianteisoheptadecanoylglycerol <-> CMP + Dianteisoheptadecanoylphosphatidylglycerophosphate in the cytosol. anteisoheptadecanoyl-CDPdiacylglycerol:sn-glycerol-3-phosphate 3-phosphatidyltransferase (EC 2.7.8.5), encoded by EABAIN_10965.
- H2O + Dianteisoheptadecanoylphosphatidylglycerophosphate -> Phosphate + H+ + Dianteisoheptadecanoylphosphatidylglycerol in the cytosol. anteisoheptadecanoyl-Phosphatidylglycerophosphate phosphohydrolase (EC 3.1.3.27), no gene assigned.
- ATP + 1,2-Diisotetradecanoyl-sn-glycerol -> ADP + 1,2-diisotetradecanoyl-sn-glycerol 3-phosphate in the cytosol. isotetradecanoyl-Diacylglycerol kinase (EC 2.7.1.107), encoded by EABAIN_02310.
- CTP + 1,2-diisotetradecanoyl-sn-glycerol 3-phosphate <-> PPi + H+ + CDP-1,2-diisotetradecanoylglycerol in the cytosol. isotetradecanoyl-phosphatidate cytidylyltransferase (EC 2.7.7.41), encoded by EABAIN_11735.
- Glycerol-3-phosphate + CDP-1,2-diisotetradecanoylglycerol <-> CMP + Diisotetradecanoylphosphatidylglycerophosphate in the cytosol. isotetradecanoyl-CDPdiacylglycerol:sn-glycerol-3-phosphate 3-phosphatidyltransferase (EC 2.7.8.5), encoded by EABAIN_10965.
- H2O + Diisotetradecanoylphosphatidylglycerophosphate -> Phosphate + H+ + Diisotetradecanoylphosphatidylglycerol in the cytosol. isotetradecanoyl-Phosphatidylglycerophosphate phosphohydrolase (EC 3.1.3.27), no gene assigned.
- ATP + 1,2-Diisopentadecanoyl-sn-glycerol -> ADP + 1,2-diisopentadecanoyl-sn-glycerol 3-phosphate in the cytosol. isopentadecanoyl-Diacylglycerol kinase (EC 2.7.1.107), encoded by EABAIN_02310.
- CTP + 1,2-diisopentadecanoyl-sn-glycerol 3-phosphate <-> PPi + H+ + CDP-1,2-diisopentadecanoylglycerol in the cytosol. isopentadecanoyl-phosphatidate cytidylyltransferase (EC 2.7.7.41), encoded by EABAIN_11735.
- Glycerol-3-phosphate + CDP-1,2-diisopentadecanoylglycerol <-> CMP + Diisopentadecanoylphosphatidylglycerophosphate in the cytosol. isopentadecanoyl-CDPdiacylglycerol:sn-glycerol-3-phosphate 3-phosphatidyltransferase (EC 2.7.8.5), encoded by EABAIN_10965.
- H2O + Diisopentadecanoylphosphatidylglycerophosphate -> Phosphate + H+ + Diisopentadecanoylphosphatidylglycerol in the cytosol. isopentadecanoyl-Phosphatidylglycerophosphate phosphohydrolase (EC 3.1.3.27), no gene assigned.
- ATP + 1,2-Dianteisopentadecanoyl-sn-glycerol -> ADP + 1,2-dianteisopentadecanoyl-sn-glycerol 3-phosphate in the cytosol. anteisopentadecanoyl-Diacylglycerol kinase (EC 2.7.1.107), encoded by EABAIN_02310.
- CTP + 1,2-dianteisopentadecanoyl-sn-glycerol 3-phosphate <-> PPi + H+ + CDP-1,2-dianteisopentadecanoylglycerol in the cytosol. anteisopentadecanoyl-phosphatidate cytidylyltransferase (EC 2.7.7.41), encoded by EABAIN_11735.
- Glycerol-3-phosphate + CDP-1,2-dianteisopentadecanoylglycerol <-> CMP + Dianteisopentadecanoylphosphatidylglycerophosphate in the cytosol. anteisopentadecanoyl-CDPdiacylglycerol:sn-glycerol-3-phosphate 3-phosphatidyltransferase (EC 2.7.8.5), encoded by EABAIN_10965.
- H2O + Dianteisopentadecanoylphosphatidylglycerophosphate -> Phosphate + H+ + Dianteisopentadecanoylphosphatidylglycerol in the cytosol. anteisopentadecanoyl-Phosphatidylglycerophosphate phosphohydrolase (EC 3.1.3.27), no gene assigned.
- ATP + 1,2-Diisohexadecanoyl-sn-glycerol -> ADP + 1,2-diisohexadecanoyl-sn-glycerol 3-phosphate in the cytosol. isohexadecanoyl-Diacylglycerol kinase (EC 2.7.1.107), encoded by EABAIN_02310.
- CTP + 1,2-diisohexadecanoyl-sn-glycerol 3-phosphate <-> PPi + H+ + CDP-1,2-diisohexadecanoylglycerol in the cytosol. isohexadecanoyl-phosphatidate cytidylyltransferase (EC 2.7.7.41), encoded by EABAIN_11735.
- Glycerol-3-phosphate + CDP-1,2-diisohexadecanoylglycerol <-> CMP + Diisohexadecanoylphosphatidylglycerophosphate in the cytosol. isohexadecanoyl-CDPdiacylglycerol:sn-glycerol-3-phosphate 3-phosphatidyltransferase (EC 2.7.8.5), encoded by EABAIN_10965.
- H2O + Diisohexadecanoylphosphatidylglycerophosphate -> Phosphate + H+ + Diisohexadecanoylphosphatidylglycerol in the cytosol. isohexadecanoyl-Phosphatidylglycerophosphate phosphohydrolase (EC 3.1.3.27), no gene assigned.
- CTP + 2-O-(3’-hydroxy)geranyl-3-O-geranyl-sn-glycerol -> PPi + CDP-2-O-(3’-hydroxy)geranyl-3-O-geranyl-sn-glycerol in the cytosol. CDP-2-O-(3'-hydroxy)geranyl-3-O-geranyl-sn-glycerol synthase (EC 2.7.7.41), encoded by EABAIN_11735.
- H2O + phosphatidylglycerolphosphate (1-oleoyl, 2-palmitoyl) -> Phosphate + (2S)-2,3-dihydroxypropyl (2R)-2-(hexadecanoyloxy)-3-[(9Z)-octadec-9-enoyloxy]propyl phosphate in the cytosol. PGP phosphatase (EC 3.1.3.27), no gene assigned.
- H2O + phosphatidylglycerolphosphate (1,2-di-stearoyl) -> Phosphate + phosphatidylglycerol (dioctadecanoyl, n-C18:0) in the cytosol. phosphatidylglycerol phosphatase (EC 3.1.3.27), no gene assigned.
- H2O + 1,2-dipalmitoyl-phosphatidylglycerol-phosphate -> Phosphate + (2R)-2,3-bis(hexadecanoyloxy)propyl (2S)-2,3-dihydroxypropyl phosphate in the cytosol. phosphatidylglycerol phosphatase (EC 3.1.3.27), no gene assigned.
- H2O + Phosphatidylglycerophosphate (dihexadec-9-enoyl, n-C16:1) -> Phosphate + phosphatidylglycerol (dihexadec-9-enoyl, n-C16:1) in the cytosol. phosphatidylglycerol phosphatase (EC 3.1.3.27), no gene assigned.